Pathway: Arginine and proline metabolism - Aggregatibacter actinomycetemcomitans D7S-1
KEGG pathway aan00330
Organism: Aggregatibacter actinomycetemcomitans D7S-1 (Prokaryotes > Bacteria > other Gammaproteobacteria > Aggregatibacter)
Derived from the reference map by orthology, which does not show that the pathway is active here.
Class: Metabolism > Amino acid metabolism

Proline biosynthesis, glutamate => proline (module M00015, partly present)
1. L-Glutamate => L-Glutamyl 5-phosphate. ATP + L-Glutamate <=> ADP + L-Glutamyl 5-phosphate (R00239, EC 2.7.2.11). Catalysed by glutamate 5-kinase: D7S_03080.
2. L-Glutamyl 5-phosphate => L-Glutamate 5-semialdehyde. Reaction R03313. No gene is listed for this step.
3. L-Glutamate 5-semialdehyde <=> (S)-1-Pyrroline-5-carboxylate. L-Glutamate 5-semialdehyde <=> (S)-1-Pyrroline-5-carboxylate + H2O (R03314). Non-enzymatic.
4. (S)-1-Pyrroline-5-carboxylate <=> L-Proline. L-Proline + NADP+ <=> (S)-1-Pyrroline-5-carboxylate + NADPH + H+ (R01251, EC 1.5.1.2). Catalysed by pyrroline-5-carboxylate reductase: D7S_01994.

Further reactions
gamma-L-Glutamylputrescine => gamma-Glutamyl-gamma-aminobutyraldehyde. gamma-L-Glutamylputrescine + H2O + Oxygen <=> gamma-Glutamyl-gamma-aminobutyraldehyde + Ammonia + Hydrogen peroxide (R07415, EC 1.4.3.-). Catalysed by gamma-glutamylputrescine oxidase: D7S_01204.
(S)-1-Pyrroline-5-carboxylate <=> L-Proline. L-Proline + NAD+ <=> (S)-1-Pyrroline-5-carboxylate + NADH + H+ (R01248, EC 1.5.1.2). Catalysed by pyrroline-5-carboxylate reductase: D7S_01994.
L-1-Pyrroline-3-hydroxy-5-carboxylate => Hydroxyproline. Hydroxyproline + NAD+ <=> L-1-Pyrroline-3-hydroxy-5-carboxylate + NADH + H+ (R03291, EC 1.5.1.2). Catalysed by pyrroline-5-carboxylate reductase: D7S_01994.
L-1-Pyrroline-3-hydroxy-5-carboxylate => Hydroxyproline. Hydroxyproline + NADP+ <=> L-1-Pyrroline-3-hydroxy-5-carboxylate + NADPH + H+ (R03293, EC 1.5.1.2). Catalysed by pyrroline-5-carboxylate reductase: D7S_01994.
L-erythro-4-Hydroxyglutamate => (4R)-4-Hydroxy-2-oxoglutarate. L-erythro-4-Hydroxyglutamate + 2-Oxoglutarate <=> (4R)-4-Hydroxy-2-oxoglutarate + L-Glutamate (R05052, EC 2.6.1.1). Catalysed by aspartate aminotransferase: D7S_00055.
